A KEGG organism pathway
Organism: Chlamydia psittaci 84/55 (Prokaryotes > Bacteria > Chlamydiota > Chlamydia)
The steps and any description are KEGG's general ones. This genome's genes are matched to them by orthology.

Genes
- B595_0501: flagellar biosynthesis protein FlhA [K02400]
- B595_0502: RNA polymerase sigma factor FliA [K02405]
- fliF2 (B595_1040): flagellar M-ring protein FliF [K02409]
- fliH (B595_1041): flagellar assembly protein FliH [K02411]
- B595_1042: type III secretion apparatus H+-transporting two-sector ATPase [K02412; EC 7.4.2.8]
- epaO (B595_0047): flagellar motor switch protein FliN [K02417]
- sigA (B595_1148): RNA polymerase primary sigma factor [K03086]
- rpoN (B595_1132): RNA polymerase sigma-54 factor [K03092]

This pathway is Flagellar assembly - Chlamydia psittaci 84/55.
KEGG pathway cpsb02040
Class: Cellular Processes > Cell motility
